A KEGG organism pathway
Organism: Mannheimia varigena USDA-ARS-USMARC-1388 (Prokaryotes > Bacteria > other Gammaproteobacteria > Mannheimia)
Genes are placed on KEGG's reference pathway by orthology. The organism may not use every step.
Only part of this genome's gene assignments is listed here.

Reactions
* Acetaldehyde => Acetyl-CoA. Acetaldehyde + CoA + NAD+ <=> Acetyl-CoA + NADH + H+ (R00228, EC 1.2.1.10). Catalysed by acetaldehyde dehydrogenase / alcohol dehydrogenase: X875_5990.
* 4-Hydroxyphenylacetate => 3,4-Dihydroxyphenylacetate. 4-Hydroxyphenylacetate + Oxygen + NADH + H+ <=> 3,4-Dihydroxyphenylacetate + NAD+ + H2O (R02698, EC 1.14.14.9). Catalysed by flavin reductase (NADH): X875_4960.
* 1-Hydroxymethylnaphthalene => 1-Naphthaldehyde. 1-Hydroxymethylnaphthalene + NAD+ <=> 1-Naphthaldehyde + NADH + H+ (R06917, EC 1.1.1.1). Catalysed by acetaldehyde dehydrogenase / alcohol dehydrogenase: X875_5990.
* (2-Naphthyl)methanol => 2-Naphthaldehyde. (2-Naphthyl)methanol + NAD+ <=> 2-Naphthaldehyde + NADH + H+ (R06927, EC 1.1.1.1). Catalysed by acetaldehyde dehydrogenase / alcohol dehydrogenase: X875_5990.

Name of this pathway: Degradation of aromatic compounds - Mannheimia varigena USDA-ARS-USMARC-1388
KEGG pathway mve01220
Class: Pathway map
